Generic genome-scale metabolic model of Homo sapiens (jyryu3161/troppo): N-glycan metabolism
Organism: Homo sapiens
71 reactions and 68 genes.

reaction | equation | compartment | EC | gene rule | PMID
HMR_7274 | dolichyl-phosphate-D-mannose + G00006 => dolichyl-phosphate + G10595 + H+ | endoplasmic reticulum | 2.4.1.258 | ALG3 | -
HMR_7261 | dolichyl-phosphate + H2O => dolichol + Pi | endoplasmic reticulum | 2.4.1.256 | ALG10 | -
DOLICHOL_Uter: Dolichol Diffusion, Human (Uterus) | dolichol [endoplasmic reticulum] <=> dolichol [cytosol] | several | 3.6.1.43 | - | -
HMR_7263 | CTP + dolichol => CDP + dolichyl-phosphate + H+ | cytosol | 2.7.1.108 | DOLK | -
HMR_7264 | dolichyl-phosphate + UDP-N-acetylglucosamine => N-acetyl-D-glucosaminyldiphosphodolichol + UMP | cytosol | 2.7.8.15 | DPAGT1 | -
HMR_7265 | N-acetyl-D-glucosaminyldiphosphodolichol + UDP-N-acetylglucosamine => H+ + N,N-chitobiosyldiphosphodolichol + UDP | cytosol | 2.4.1.141 | ALG13 or ALG14 | -
HMR_7266 | GDP-mannose + N,N-chitobiosyldiphosphodolichol => beta-D-mannosyldiacetylchitobiosyldiphosphodolichol + GDP + H+ | cytosol | 2.4.1.142 | ALG1 | -
HMR_7267 | beta-D-mannosyldiacetylchitobiosyldiphosphodolichol + GDP-mannose => alpha-D-mannosyl-beta-D-mannosyl-diacetylchitobiosyldiphosphodolichol + GDP + H+ | cytosol | 2.4.1.132 | ALG2 | -
HMR_7268 | alpha-D-mannosyl-beta-D-mannosyl-diacetylchitobiosyldiphosphodolichol + GDP-mannose => G00005 + GDP + H+ | cytosol | 2.4.1.257 | ALG2 | -
HMR_7269 | G00005 + GDP-mannose => G10526 + GDP + H+ | cytosol | 2.4.1.131 | ALG11 | -
HMR_7270 | G10526 + GDP-mannose => G00006 + GDP + H+ | cytosol | 2.4.1.131 | ALG11 | -
HMR_7271 | dolichyl-phosphate + GDP-mannose => dolichyl-phosphate-D-mannose + GDP | cytosol | 2.4.1.83 | (DPM1 and DPM2 and DPM3) or ALG12 | -
HMR_7278: UDPglucose:Dolichyl-Phosphate Beta-D-Glucosyltransferase | dolichyl-phosphate + UDP-glucose => dolichyl-D-glucosyl-phosphate + UDP | endoplasmic reticulum | 2.4.1.117 | ALG5 | -
HMR_7279 | dolichyl-D-glucosyl-phosphate + G00007 => dolichyl-phosphate + G10598 + H+ | endoplasmic reticulum | 2.4.1.267 | ALG6 | -
HMR_7280 | dolichyl-D-glucosyl-phosphate + G10598 => dolichyl-phosphate + G10599 + H+ | endoplasmic reticulum | 2.4.1.265 | ALG8 | -
HMR_7281 | dolichyl-D-glucosyl-phosphate + G10599 => (Glc)3 (GlcNAc)2 (Man)9 (PP-Dol)1 + dolichyl-phosphate + H+ | endoplasmic reticulum | 2.4.1.256 | ALG10 or ALG10B or ALG8 | -
HMR_7285 | (Glc)3 (GlcNAc)2 (Man)9 (PP-Dol)1 + [protein]-L-asparagine => (alpha-D-Glucosyl)3-(alpha-D-mannosyl)8-beta-D-mannosyl-diacetylchitobiosyl-L-asparagine (protein) + dolichyl-diphosphate + H+ | endoplasmic reticulum | 2.4.99.18 | (RPN2 and DAD1 and STT3A and RPN1 and DDOST) or (TUSC3 and RPN2 and DAD1 and STT3B and RPN1 and DDOST) | -
HMR_7286 | (alpha-D-Glucosyl)3-(alpha-D-mannosyl)8-beta-D-mannosyl-diacetylchitobiosyl-L-asparagine (protein) + H2O => (alpha-D-Glucosyl)2-(alpha-D-mannosyl)8-beta-D-mannosyl-diacetylchitobiosyl-L-asparagine (protein) + glucose | endoplasmic reticulum | 3.2.1.106 | MOGS | -
HMR_7287 | (alpha-D-Glucosyl)2-(alpha-D-mannosyl)8-beta-D-mannosyl-diacetylchitobiosyl-L-asparagine (protein) + H2O => (alpha-D-Glucosyl)-(alpha-D-mannosyl)8-beta-D-mannosyl-diacetylchitobiosyl-L-asparagine (protein) + glucose | endoplasmic reticulum | 3.2.1.84 | GANAB | -
HMR_7288 | (alpha-D-Glucosyl)-(alpha-D-mannosyl)8-beta-D-mannosyl-diacetylchitobiosyl-L-asparagine (protein) + H2O => glucosyl-(alpha-D-mannosyl)7-beta-D-mannosyl-diacetylchitobiosyl-L-asparagine, isoform C (protein) + mannose | endoplasmic reticulum | - | - | -
HMR_7291 | glucosyl-(alpha-D-mannosyl)7-beta-D-mannosyl-diacetylchitobiosyl-L-asparagine, isoform C (protein) + H2O => glucosyl-(alpha-D-mannosyl)6-beta-D-mannosyl-diacetylchitobiosyl-L-asparagine (protein) + mannose | endoplasmic reticulum | 3.2.1.113 | MAN1A1 or MAN1C1 or MAN1B1 or MAN1A2 | -
HMR_7289 | (alpha-D-Glucosyl)-(alpha-D-mannosyl)8-beta-D-mannosyl-diacetylchitobiosyl-L-asparagine (protein) + H2O => glucosyl-(alpha-D-mannosyl)7-beta-D-mannosyl-diacetylchitobiosyl-L-asparagine, isoform B (protein) + mannose | endoplasmic reticulum | 3.2.1.113 | MAN1A1 or MAN1C1 or MAN1B1 or MAN1A2 | -
HMR_7290 | (alpha-D-Glucosyl)-(alpha-D-mannosyl)8-beta-D-mannosyl-diacetylchitobiosyl-L-asparagine (protein) + H2O => (alpha-D-mannosyl)8-beta-D-mannosyl-diacetylchitobiosyl-L-asparagine (protein) + glucose | endoplasmic reticulum | - | - | -
HMR_7293 | (alpha-D-mannosyl)8-beta-D-mannosyl-diacetylchitobiosyl-L-asparagine (protein) + H2O => (alpha-D-mannosyl)7-beta-D-mannosyl-diacetylchitobiosyl-L-asparagine, isoform B (protein) + mannose | endoplasmic reticulum | 3.2.1.113 | MAN1A1 or MAN1C1 or MAN1B1 or MAN1A2 | -
HMR_8691 | dolichyl-diphosphate + H2O => dolichyl-phosphate + H+ + Pi | endoplasmic reticulum | - | DOLPP1 | -
HMR_7275 | dolichyl-phosphate-D-mannose + G10595 => dolichyl-phosphate + G10596 + H+ | endoplasmic reticulum | 2.4.1.259 | (DPM1 and DPM2 and DPM3) or ALG9 | -
HMR_7276 | dolichyl-phosphate-D-mannose + G10596 => dolichyl-phosphate + G10597 + H+ | endoplasmic reticulum | 2.4.1.260 | ALG12 or ALG3 | -
HMR_7277 | dolichyl-phosphate-D-mannose + G10597 => dolichyl-phosphate + G00007 + H+ | endoplasmic reticulum | 2.4.1.261 | ALG9 | -
HMR_7302 | (alpha-D-Glucosyl)2-(alpha-D-mannosyl)8-beta-D-mannosyl-diacetylchitobiosyl-L-asparagine (protein) + 3 H2O => (alpha-D-mannosyl)7-beta-D-mannosyl-diacetylchitobiosyl-L-asparagine, isoform A (protein) + 2 glucose + mannose | Golgi apparatus | - | - | -
HMR_7310 | (alpha-D-mannosyl)7-beta-D-mannosyl-diacetylchitobiosyl-L-asparagine, isoform A (protein) + H2O => (alpha-D-mannosyl)6-beta-D-mannosyl-diacetylchitobiosyl-L-asparagine (protein) (A) + mannose | Golgi apparatus | 3.2.1.113 | MAN1A1 or MAN1C1 or MAN1B1 or MAN1A2 | -
HMR_7315 | (alpha-D-mannosyl)6-beta-D-mannosyl-diacetylchitobiosyl-L-asparagine (protein) (A) + H2O => (alpha-D-mannosyl)5-beta-D-mannosyl-diacetylchitobiosyl-L-asparagine (protein) (C) + mannose | Golgi apparatus | 3.2.1.113 | MAN1A1 or MAN1C1 or MAN1B1 or MAN1A2 | -
HMR_7320 | (alpha-D-mannosyl)5-beta-D-mannosyl-diacetylchitobiosyl-L-asparagine (protein) (C) + H2O => (alpha-D-mannosyl)4-beta-D-mannosyl-diacetylchitobiosyl-L-asparagine (protein) + mannose | Golgi apparatus | 3.2.1.113 | MAN1A1 or MAN1C1 or MAN1B1 or MAN1A2 | -
HMR_7323 | (alpha-D-mannosyl)4-beta-D-mannosyl-diacetylchitobiosyl-L-asparagine (protein) + UDP-N-acetylglucosamine => H+ + nm4masn + UDP | Golgi apparatus | 2.4.1.101 | MGAT1 | -
HMR_7324 | 2 H2O + nm4masn => 2 mannose + nm2masn | Golgi apparatus | 3.2.1.114 | MAN2A1 or MAN2A2 | -
HMR_7325 | nm2masn + UDP-N-acetylglucosamine => H+ + n2m2masn + UDP | Golgi apparatus | 2.4.1.143 | MGAT2 | -
HMR_7326 | n2m2masn + UDP-N-acetylglucosamine => H+ + n2m2nmasn + UDP | Golgi apparatus | 2.4.1.144 | MGAT3 | -
HMR_7327 | n2m2masn + UDP-N-acetylglucosamine => G00020 + H+ + UDP | Golgi apparatus | 2.4.1.145 | MGAT4A or MGAT4B or MGAT4C | -
HMR_7328: HMR 7328 | G00020 + UDP-N-acetylglucosamine => G00021 + H+ + UDP | Golgi apparatus | 2.4.1.155 | MGAT5 | -
HMR_7332 | GDP-L-fucose + n2m2masn => fn2m2masn + GDP + H+ | Golgi apparatus | 2.4.1.68 | FUT8 | -
HMR_7333 | fn2m2masn + 2 UDP-galactose => 2 H+ + l2fn2m2masn + 2 UDP | Golgi apparatus | 2.4.1.38 | B4GALT1 or B4GALT2 or B4GALT5 or B4GALT3 | -
HMR_7334 | 2 CMP-N-acetylneuraminate + l2fn2m2masn => 2 CMP + 2 H+ + PA6 | Golgi apparatus | 2.4.99.1 | ST6GAL1 or ST6GAL2 | -
HMR_8693 | n2m2masn + UDP-N-acetylglucosamine => H+ + n3m2masn + UDP | Golgi apparatus | 2.4.1.145 | MGAT4A or MGAT4B or MGAT4C | -
HMR_8694 | n3m2masn + UDP-N-acetylglucosamine => H+ + n4m2masn + UDP | Golgi apparatus | 2.4.1.155 | MGAT5 | -
HMR_7313 | (alpha-D-mannosyl)7-beta-D-mannosyl-diacetylchitobiosyl-L-asparagine, isoform A (protein) + H2O => (alpha-D-mannosyl)6-beta-D-mannosyl-diacetylchitobiosyl-L-asparagine (protein) (C) + mannose | Golgi apparatus | 3.2.1.113 | MAN1A1 or MAN1C1 or MAN1B1 or MAN1A2 | -
HMR_7319 | (alpha-D-mannosyl)6-beta-D-mannosyl-diacetylchitobiosyl-L-asparagine (protein) (C) + H2O => (alpha-D-mannosyl)5-beta-D-mannosyl-diacetylchitobiosyl-L-asparagine (protein) (C) + mannose | Golgi apparatus | 3.2.1.113 | MAN1A1 or MAN1C1 or MAN1B1 or MAN1A2 | -
HMR_7305 | glucosyl-(alpha-D-mannosyl)7-beta-D-mannosyl-diacetylchitobiosyl-L-asparagine, isoform B (protein) + 2 H2O => (alpha-D-mannosyl)6-beta-D-mannosyl-diacetylchitobiosyl-L-asparagine (protein) (B2) + glucose + mannose | Golgi apparatus | - | - | -
HMR_7317 | (alpha-D-mannosyl)6-beta-D-mannosyl-diacetylchitobiosyl-L-asparagine (protein) (B2) + H2O => (alpha-D-mannosyl)5-beta-D-mannosyl-diacetylchitobiosyl-L-asparagine (protein) (B1) + mannose | Golgi apparatus | 3.2.1.113 | MAN1A1 or MAN1C1 or MAN1B1 or MAN1A2 | -
HMR_7321 | (alpha-D-mannosyl)5-beta-D-mannosyl-diacetylchitobiosyl-L-asparagine (protein) (B1) + H2O => (alpha-D-mannosyl)4-beta-D-mannosyl-diacetylchitobiosyl-L-asparagine (protein) + mannose | Golgi apparatus | 3.2.1.113 | MAN1A1 or MAN1C1 or MAN1B1 or MAN1A2 | -
HMR_7318 | (alpha-D-mannosyl)6-beta-D-mannosyl-diacetylchitobiosyl-L-asparagine (protein) (B2) + H2O => (alpha-D-mannosyl)5-beta-D-mannosyl-diacetylchitobiosyl-L-asparagine (protein) (B2) + mannose | Golgi apparatus | 3.2.1.113 | MAN1A1 or MAN1C1 or MAN1B1 or MAN1A2 | -
HMR_7322 | (alpha-D-mannosyl)5-beta-D-mannosyl-diacetylchitobiosyl-L-asparagine (protein) (B2) + H2O => (alpha-D-mannosyl)4-beta-D-mannosyl-diacetylchitobiosyl-L-asparagine (protein) + mannose | Golgi apparatus | 3.2.1.113 | MAN1A1 or MAN1C1 or MAN1B1 or MAN1A2 | -
HMR_7306 | glucosyl-(alpha-D-mannosyl)6-beta-D-mannosyl-diacetylchitobiosyl-L-asparagine (protein) + 2 H2O => (alpha-D-mannosyl)5-beta-D-mannosyl-diacetylchitobiosyl-L-asparagine (protein) (B1) + glucose + mannose | Golgi apparatus | - | - | -
HMR_7308 | (alpha-D-mannosyl)8-beta-D-mannosyl-diacetylchitobiosyl-L-asparagine (protein) + H2O => (alpha-D-mannosyl)7-beta-D-mannosyl-diacetylchitobiosyl-L-asparagine, isoform A (protein) + mannose | Golgi apparatus | 3.2.1.113 | MAN1A1 or MAN1C1 or MAN1B1 or MAN1A2 | -
HMR_7309 | (alpha-D-mannosyl)8-beta-D-mannosyl-diacetylchitobiosyl-L-asparagine (protein) + H2O => (alpha-D-mannosyl)7-beta-D-mannosyl-diacetylchitobiosyl-L-asparagine, isoform C (protein) + mannose | Golgi apparatus | 3.2.1.113 | MAN1A1 or MAN1C1 or MAN1B1 or MAN1A2 | -
HMR_7314 | (alpha-D-mannosyl)7-beta-D-mannosyl-diacetylchitobiosyl-L-asparagine, isoform C (protein) + H2O => (alpha-D-mannosyl)6-beta-D-mannosyl-diacetylchitobiosyl-L-asparagine (protein) (C) + mannose | Golgi apparatus | 3.2.1.113 | MAN1A1 or MAN1C1 or MAN1B1 or MAN1A2 | -
HMR_7311 | (alpha-D-mannosyl)7-beta-D-mannosyl-diacetylchitobiosyl-L-asparagine, isoform B (protein) + H2O => (alpha-D-mannosyl)6-beta-D-mannosyl-diacetylchitobiosyl-L-asparagine (protein) (B1) + mannose | Golgi apparatus | 3.2.1.113 | MAN1A1 or MAN1C1 or MAN1B1 or MAN1A2 | -
HMR_7316 | (alpha-D-mannosyl)6-beta-D-mannosyl-diacetylchitobiosyl-L-asparagine (protein) (B1) + H2O => (alpha-D-mannosyl)5-beta-D-mannosyl-diacetylchitobiosyl-L-asparagine (protein) (B1) + mannose | Golgi apparatus | 3.2.1.113 | MAN1A1 or MAN1C1 or MAN1B1 or MAN1A2 | -
HMR_7312 | (alpha-D-mannosyl)7-beta-D-mannosyl-diacetylchitobiosyl-L-asparagine, isoform B (protein) + H2O => (alpha-D-mannosyl)6-beta-D-mannosyl-diacetylchitobiosyl-L-asparagine (protein) (B2) + mannose | Golgi apparatus | 3.2.1.113 | MAN1A1 or MAN1C1 or MAN1B1 or MAN1A2 | -
HMR_7580 | H2O + PA6 => 6-deoxy-L-galactose + de-Fuc form of PA6 | extracellular | 3.2.1.51 | FUCA2 or FUCA1 | -
HMR_7582 | H2O + PA6 => 6-deoxy-L-galactose + de-Fuc form of PA6 | lysosome | 3.2.1.51 | FUCA2 or FUCA1 | -
HMR_7574 | de-Fuc form of PA6 + H2O => [protein]-L-asparagine + de-Fuc form of PA6 (wo peptide linkage) | lysosome | 3.5.1.26 | AGA | -
HMR_7575 | de-Fuc form of PA6 (wo peptide linkage) + H2O => de-Fuc, GlcNAc removed PA6 (wo peptide linkage) + N-acetylglucosamine | lysosome | 3.2.1.96 | ENGASE | -
HMR_7576 | de-Fuc, GlcNAc removed PA6 (wo peptide linkage) + 2 H2O => l2n2m2mn + 2 N-acetylneuraminate | lysosome | 3.4.16.5, 3.2.1.18, 3.2.1.23 | CTSA or NEU2 or NEU3 or GLB1 or NEU4 or NEU1 | -
HMR_7577 | 2 H2O + l2n2m2mn => 2 galactose + n2m2mn | lysosome | 3.1.6.4, 3.2.1.18, 3.2.1.23, 3.4.16.5 | CTSA and GALNS and GLB1 and NEU1 | -
HMR_7578 | 2 H2O + n2m2mn => (alpha-D-mannosyl)2-beta-D-mannosyl-N-acetylglucosamine + 2 N-acetylglucosamine | lysosome | 3.2.1.52 | HEXB or HEXD or HEXA | -
HMR_7428 | (alpha-D-mannosyl)2-beta-D-mannosyl-N-acetylglucosamine + 2 H2O => beta-1,4-mannose-N-acetylglucosamine + 2 mannose | lysosome | 3.2.1.24 | MAN2B2 or MAN2B1 or MAN2C1 | -
HMR_7429 | beta-1,4-mannose-N-acetylglucosamine + H2O => mannose + N-acetylglucosamine | lysosome | 3.2.1.25 | MANBA | -
HMR_7585 | H2O + n2m2nmasn => [protein]-L-asparagine + n2m2nm | lysosome | 3.5.1.26 | AGA | -
HMR_7586 | H2O + n2m2nm => n2m2nmn + N-acetylglucosamine | lysosome | - | ENGASE | -
HMR_7587 | 3 H2O + n2m2nmn => (alpha-D-mannosyl)2-beta-D-mannosyl-N-acetylglucosamine + 3 N-acetylglucosamine | lysosome | 3.2.1.52 | HEXB or HEXD or HEXA | -
HMR_1532: (2E, 6E)-Farnesyl Diphosphate Synthase | PPi + trans,trans,cis-geranyl-geranyl-pp <=> dimethylallyl-PP + farnesyl-PP | cytosol | 2.5.1.10 | GGPS1 or FDPS | 9741684, 9054372
FT: Farnesyltranstransferase (Trans, Trans, Cis-Geranylgeranyl Diphosphate-Generating) | farnesyl-PP + isopentenyl-pPP => PPi + trans,trans,cis-geranyl-geranyl-pp | cytosol | 6.3.2.17 | - | -